One subsystem of GCF_964243965.1 (pascalaldo/bigg_models_data), a genome-scale metabolic model of an organism or community that the file does not name: 4 reactions and 4 genes.
The model file names no subsystems; reactions are grouped by the subsystem or pathway that their identifiers have in BiGG, VMH, KEGG or MetaCyc, so a group may be only a fragment of its pathway.

1. Acetyl CoA C acyltransferase  decanoyl CoA, EC 2.3.1.16
   Acetyl-CoA + Decanoyl CoA <-> 3-Oxododecanoyl-CoA + CoA  (cytosol)

2. Acyl CoA dehydrogenase  decanoyl CoA, EC 1.3.99.3
   Decanoyl CoA + NAD+ <-> Trans-Dec-2-enoyl-CoA + H+ + NADH  (cytosol)
   Genes: CLOINNGCF_964243965_06950

3. Acyl-CoA dehydrogenase (hexadecanoyl-CoA)
   NAD+ + Palmitoyl-CoA (n-C16:0CoA) <-> H+ + Trans-Hexadec-2-enoyl-CoA + NADH  (cytosol)
   Genes: CLOINNGCF_964243965_06950

4. B-ketoacyl synthetase (n-C14:0), EC 2.3.1.41
   Acetyl-CoA + 17 H+ + 6 Malonyl CoA + 12 NADPH -> 6 CO2 + 7 CoA + 5 H2O + 12 NADP+ + Tetradecanoate (n-C14:0)  (cytosol)
   Genes: (CLOINNGCF_964243965_09510 and CLOINNGCF_964243965_09515) or (CLOINNGCF_964243965_09505 and CLOINNGCF_964243965_09510 and CLOINNGCF_964243965_09515)

Subsystem: Lipids